# Glycolysis / Gluconeogenesis - Methanobacterium sp. BRmetb2
KEGG pathway mett00010
Organism: Methanobacterium sp. BRmetb2 (Prokaryotes > Archaea > Methanobacteriota > Methanobacterium)
Projected from a reference pathway through KEGG orthologs, so not all of it need apply to this organism.
Class: Metabolism > Carbohydrate metabolism

Glycolysis is the process of converting glucose into pyruvate and generating small amounts of ATP (energy) and NADH (reducing power). It is a central pathway that produces important precursor metabolites: six-carbon compounds of glucose-6P and fructose-6P and three-carbon compounds of glycerone-P, glyceraldehyde-3P, glycerate-3P, phosphoenolpyruvate, and pyruvate. Acetyl-CoA, another important precursor metabolite, is produced by oxidative decarboxylation of pyruvate. When the enzyme genes of this pathway are examined in completely sequenced genomes, the reaction steps of three-carbon compounds from glycerone-P to pyruvate form a conserved core module, which is found in almost all organisms and which sometimes contains operon structures in bacterial genomes. Gluconeogenesis is a synthesis pathway of glucose from noncarbohydrate precursors. It is essentially a reversal of glycolysis with minor variations of alternative paths.

[Gluconeogenesis, oxaloacetate => fructose-6P (module M00003, partly present)]
1) Oxaloacetate => Phosphoenolpyruvate. Reaction R00431 or R00726 or R00341. No gene is listed for this step.
2) Phosphoenolpyruvate <=> 2-Phospho-D-glycerate. 2-Phospho-D-glycerate <=> Phosphoenolpyruvate + H2O (R00658, EC 4.2.1.11). Catalysed by enolase 1/2/3: eno (CIT01_08885).
3) 2-Phospho-D-glycerate <=> 3-Phospho-D-glycerate (R01518, EC 5.4.2.12). Catalysed by 2,3-bisphosphoglycerate-independent phosphoglycerate mutase: CIT01_00500, CIT01_06545.
4) 3-Phospho-D-glycerate <=> 3-Phospho-D-glyceroyl phosphate. ATP + 3-Phospho-D-glycerate <=> ADP + 3-Phospho-D-glyceroyl phosphate (R01512, EC 2.7.2.3). Catalysed by phosphoglycerate kinase: pgk (CIT01_02955).
5) 3-Phospho-D-glyceroyl phosphate <=> D-Glyceraldehyde 3-phosphate. D-Glyceraldehyde 3-phosphate + Orthophosphate + NAD+ <=> 3-Phospho-D-glyceroyl phosphate + NADH + H+ (R01061, EC 1.2.1.59). Catalysed by glyceraldehyde-3-phosphate dehydrogenase (NAD(P)+) (phosphorylating): CIT01_02770. Alternatively: D-Glyceraldehyde 3-phosphate + Orthophosphate + NADP+ <=> 3-Phospho-D-glyceroyl phosphate + NADPH + H+ (R01063, EC 1.2.1.59). Catalysed by glyceraldehyde-3-phosphate dehydrogenase (NAD(P)+) (phosphorylating): CIT01_02770.
6) D-Glyceraldehyde 3-phosphate <=> Glycerone phosphate (R01015, EC 5.3.1.1). Catalysed by triosephosphate isomerase (TIM): tpiA (CIT01_02950).
7) Glycerone phosphate + D-Glyceraldehyde 3-phosphate <=> D-Fructose 1,6-bisphosphate. D-Fructose 1,6-bisphosphate <=> Glycerone phosphate + D-Glyceraldehyde 3-phosphate (R01068, EC 4.1.2.13). Catalysed by fructose 1,6-bisphosphate aldolase/phosphatase: CIT01_07105; fructose-bisphosphate aldolase / 2-amino-3,7-dideoxy-D-threo-hept-6-ulosonate synthase: CIT01_09455.
8) D-Fructose 1,6-bisphosphate => D-Fructose 6-phosphate. D-Fructose 1,6-bisphosphate + H2O <=> D-Fructose 6-phosphate + Orthophosphate (R00762, EC 3.1.3.11). Catalysed by fructose 1,6-bisphosphate aldolase/phosphatase: CIT01_07105.

[Further reactions]
- Pyruvate <=> Acetyl-CoA. 2 Reduced ferredoxin + Acetyl-CoA + CO2 + 2 H+ <=> 2 Oxidized ferredoxin + Pyruvate + CoA (R01196, EC 1.2.7.1, 1.2.7.11). Catalysed by pyruvate ferredoxin oxidoreductase alpha subunit: porA (CIT01_07425); pyruvate ferredoxin oxidoreductase beta subunit: CIT01_07420; pyruvate ferredoxin oxidoreductase delta subunit: CIT01_07430; pyruvate ferredoxin oxidoreductase gamma subunit: CIT01_07435; 2-oxoglutarate/2-oxoacid ferredoxin oxidoreductase subunit alpha: CIT01_02915, CIT01_08500; 2-oxoglutarate/2-oxoacid ferredoxin oxidoreductase subunit beta: CIT01_02920, CIT01_08505.
- Enzyme N6-(dihydrolipoyl)lysine <=> Enzyme N6-(lipoyl)lysine. Enzyme N6-(dihydrolipoyl)lysine + NAD+ <=> Enzyme N6-(lipoyl)lysine + NADH + H+ (R07618, EC 1.8.1.4). Catalysed by dihydrolipoyl dehydrogenase: CIT01_06910.
- Pyruvate <=> Phosphoenolpyruvate. ATP + Pyruvate + H2O <=> AMP + Phosphoenolpyruvate + Orthophosphate (R00199, EC 2.7.9.2). Catalysed by pyruvate, water dikinase: CIT01_02035, CIT01_03495.
- Acetate => Acetyl-CoA. ATP + Acetate + CoA <=> AMP + Diphosphate + Acetyl-CoA (R00235, EC 6.2.1.1). Catalysed by acetyl-CoA synthetase: CIT01_01265, acs (CIT01_06685), acs (CIT01_09570).
- D-Glucose 1-phosphate <=> alpha-D-Glucose 6-phosphate (R00959, EC 5.4.2.2). Catalysed by phosphomannomutase / phosphoglucomutase: CIT01_02010, glmM (CIT01_06505).

[Compounds on the reference map, across all species]
Pyruvate; Acetyl-CoA; D-Glucose; Acetate; Oxaloacetate; Thiamin diphosphate; Phosphoenolpyruvate; Acetaldehyde; D-Fructose 6-phosphate; D-Glucose 1-phosphate; Glycerone phosphate; D-Glyceraldehyde 3-phosphate; (S)-Lactate; 3-Phospho-D-glycerate; beta-D-Glucose; 3-Phospho-D-glyceroyl phosphate; alpha-D-Glucose; D-Fructose 1,6-bisphosphate; Ethanol; 2-Phospho-D-glycerate; alpha-D-Glucose 6-phosphate; 2,3-Bisphospho-D-glycerate; beta-D-Glucose 6-phosphate; Salicin; 2-(alpha-Hydroxyethyl)thiamine diphosphate; Arbutin; Arbutin 6-phosphate; Salicin 6-phosphate; Enzyme N6-(lipoyl)lysine; Enzyme N6-(dihydrolipoyl)lysine; [Dihydrolipoyllysine-residue acetyltransferase] S-acetyldihydrolipoyllysine

[Modules complete in this genome]
- Pyruvate oxidation, pyruvate => acetyl-CoA (M00307)

[Related pathways]
- Citrate cycle (TCA cycle); Pentose phosphate pathway; Starch and sucrose metabolism; Pyruvate metabolism; Propanoate metabolism; Carbon fixation by Calvin cycle
